E. coli iJR904 (bioasp/meneco-pp): Lipopolysaccharide Biosynthesis / Recycling
Organism: an organism or community that the file does not name
14 reactions.
The model file names no subsystems; reactions are grouped by the subsystem or pathway that their identifiers have in BiGG, VMH, KEGG or MetaCyc, so a group may be only a fragment of its pathway.

reaction | equation | compartment | EC | gene rule | PMID
ADP-D-glycero-D-manno-heptose epimerase | adphep-DD → adphep-LD | cytosol | 5.1.3.20 | - | -
3-deoxy-manno-octulosonate cytidylyltransferase | CTP C9H12N3O14P3 + 3-Deoxy-D-manno-2-octulosonate → CMP-3-deoxy-D-manno-octulosonate + Diphosphate | cytosol | 2.7.7.38 | - | -
3-deoxy-D-manno-octulosonic acid transferase | CMP-3-deoxy-D-manno-octulosonate + 2,3,2'3'-Tetrakis(beta-hydroxymyristoyl)-D-glucosaminyl-1,6-beta-D-glucosamine 1,4'-bisphosphate → H+ + KDO-lipid IV(A) + CMP C9H12N3O8P | cytosol | 2.4.99.12 | - | -
3-deoxy-D-manno-octulosonic acid transferase | CMP-3-deoxy-D-manno-octulosonate + KDO-lipid IV(A) → H+ + KDO(2)-lipid IV(A) + CMP C9H12N3O8P | cytosol | 2.4.99.13 | - | -
Endotoxin Synthesis (lauroyl transferase) | Dodecanoyl-ACP (n-C12:0ACP) + KDO(2)-lipid IV(A) → ACP + KDO(2)-lipid IV(A) with laurate | cytosol | 2.3.1.241 | - | -
Endotoxin Synthesis (myristoyl transferase) | KDO(2)-lipid IV(A) with laurate + Myristoyl-ACP (n-C14:0ACP) → KDO(2)-lipid (A) + ACP | cytosol | 2.3.1.243 | - | -
3-deoxy -D-manno-octulosonic -acid 8-phosphate synthase | D-Arabinose 5-phosphate + H2O + Phosphoenolpyruvate → 3-Deoxy-D-manno-octulosonate 8-phosphate + Phosphate | cytosol | 2.5.1.55 | - | -
Sedoheptulose 7-phosphate isomerase | Sedoheptulose 7-phosphate → D-Glycero-D-manno-heptose 7-phosphate | cytosol | 5.3.1.28 | - | -
D-glycero-D-manno-heptose 7-phosphate kinase | ATP C10H12N5O13P3 + D-Glycero-D-manno-heptose 7-phosphate → ADP C10H12N5O10P2 + H+ + D-Glycero-D-manno-heptose 1,7-bisphosphate | cytosol | - | - | -
D-glycero-D-manno-heptose 1,7-bisphosphate phosphatase | D-Glycero-D-manno-heptose 1,7-bisphosphate + H2O → D-Glycero-D-manno-heptose 1-phosphate + Phosphate | cytosol | - | - | -
UDP-3-O-acetylglucosamine deacetylase | H2O + UDP-3-O-(3-hydroxytetradecanoyl)-N-acetylglucosamine → Acetate + UDP-3-O-(3-hydroxytetradecanoyl)-D-glucosamine | cytosol | 3.5.1.108 | - | -
UDP-3-O-(3-hydroxymyristoyl)glucosamine acyltransferase | (R)-3-Hydroxytetradecanoyl-[acyl-carrier protein] + UDP-3-O-(3-hydroxytetradecanoyl)-D-glucosamine → H+ + UDP-2,3-bis(3-hydroxytetradecanoyl)glucosamine + ACP | cytosol | 2.3.1.191 | - | -
Lipid A disaccaride synthase | 2,3-Bis(3-hydroxytetradecanoyl)-beta-D-glucosaminyl 1-phosphate + UDP-2,3-bis(3-hydroxytetradecanoyl)glucosamine → H+ + Lipid A Disaccharide + UDP C9H11N2O12P2 | cytosol | 2.4.1.182 | - | -
UDP-sugar hydrolase | H2O + UDP-2,3-bis(3-hydroxytetradecanoyl)glucosamine → 2,3-Bis(3-hydroxytetradecanoyl)-beta-D-glucosaminyl 1-phosphate + 2 H+ + UMP C9H11N2O9P | cytosol | 3.6.1.54 | - | -